Pathway: Biosynthesis of secondary metabolites - Nonomuraea gerenzanensis (part 3 of 3)
KEGG pathway ngn01110
Organism: Nonomuraea gerenzanensis (Prokaryotes > Bacteria > Actinomycetota > Nonomuraea)
Projected from a reference pathway through KEGG orthologs, so not all of it need apply to this organism.
Only part of this genome's gene assignments is listed here.

Further reactions:
  Links D-Glyceraldehyde and D-Glycerate. D-Glyceraldehyde + NAD+ + H2O <=> D-Glycerate + NADH + H+ (R01752, EC 1.2.1.3). Catalysed by aldehyde dehydrogenase (NAD+): LCN96_03135, LCN96_27025, LCN96_33455, LCN96_43835, LCN96_47415.
  CDP-diacylglycerol <=> Phosphatidylserine. CDP-diacylglycerol + L-Serine <=> CMP + Phosphatidylserine (R01800, EC 2.7.8.8). Catalysed by CDP-diacylglycerol---serine O-phosphatidyltransferase: pssA (LCN96_36280).
  Links Triacylglycerol and 1,2-Diacyl-sn-glycerol. Triacylglycerol + CoA <=> 1,2-Diacyl-sn-glycerol + Acyl-CoA (R02251, EC 2.3.1.20). Catalysed by wax synthase / diacylglycerol O-acyltransferase: LCN96_25520; diacylglycerol O-acyltransferase / trehalose O-mycolyltransferase / mycolyltransferase Ag85: LCN96_21075.
  Phosphatidylethanolamine <=> Phosphatidyl-N-methylethanolamine. S-Adenosyl-L-methionine + Phosphatidylethanolamine <=> S-Adenosyl-L-homocysteine + Phosphatidyl-N-methylethanolamine (R02056, EC 2.1.1.17). Catalysed by phosphatidylethanolamine/phosphatidyl-N-methylethanolamine N-methyltransferase: LCN96_23915.
  Phosphatidyl-N-methylethanolamine <=> Phosphatidyl-N-dimethylethanolamine. S-Adenosyl-L-methionine + Phosphatidyl-N-methylethanolamine <=> S-Adenosyl-L-homocysteine + Phosphatidyl-N-dimethylethanolamine (R03424, EC 2.1.1.71). Catalysed by phosphatidylethanolamine/phosphatidyl-N-methylethanolamine N-methyltransferase: LCN96_23915.
  Phosphatidyl-N-dimethylethanolamine <=> Phosphatidylcholine. S-Adenosyl-L-methionine + Phosphatidyl-N-dimethylethanolamine <=> S-Adenosyl-L-homocysteine + Phosphatidylcholine (R01320, EC 2.1.1.71). Catalysed by phosphatidylethanolamine/phosphatidyl-N-methylethanolamine N-methyltransferase: LCN96_23915.
  ADP <=> ATP. ATP + NDP <=> ADP + Nucleoside triphosphate (R00331, EC 2.7.4.6). Catalysed by nucleoside-diphosphate kinase: ndk (LCN96_43630).
  L-Ornithine <=> L-Glutamate 5-semialdehyde. L-Ornithine + 2-Oxoglutarate <=> L-Glutamate 5-semialdehyde + L-Glutamate (R00667, EC 2.6.1.13). Catalysed by ornithine--oxo-acid transaminase: rocD (LCN96_12385).
  N-Acetyl-L-glutamate 5-semialdehyde <=> N-Acetyl-L-glutamate 5-phosphate. N-Acetyl-L-glutamate 5-semialdehyde + Orthophosphate + NADP+ <=> N-Acetyl-L-glutamate 5-phosphate + NADPH + H+ (R03443, EC 1.2.1.38). Catalysed by N-acetyl-gamma-glutamyl-phosphate reductase: argC (LCN96_36490).
  N-Methylputrescine <=> 1-Methylpyrrolinium. N-Methylputrescine + Oxygen + H+ <=> 1-Methylpyrrolinium + Hydrogen peroxide + Ammonia (R04027, EC 1.4.3.21). Catalysed by primary-amine oxidase: LCN96_13800.
  D-Ribulose 5-phosphate <=> D-Xylulose 5-phosphate (R01529, EC 5.1.3.1). Catalysed by ribulose-phosphate 3-epimerase: rpe (LCN96_18200).
  2-Polyprenyl-6-methoxy-1,4-benzoquinone <=> 2-Polyprenyl-3-methyl-6-methoxy-1,4-benzoquinone. 2-Polyprenyl-6-methoxy-1,4-benzoquinone + S-Adenosyl-L-methionine <=> 2-Polyprenyl-3-methyl-6-methoxy-1,4-benzoquinone + S-Adenosyl-L-homocysteine (R08774). Catalysed by demethylmenaquinone methyltransferase / 2-methoxy-6-polyprenyl-1,4-benzoquinol methylase: LCN96_02315.
  D-Fructose 6-phosphate <=> D-Fructose 1,6-bisphosphate. ATP + D-Fructose 6-phosphate <=> ADP + D-Fructose 1,6-bisphosphate (R00756, EC 2.7.1.11). Catalysed by ATP-dependent phosphofructokinase / diphosphate-dependent phosphofructokinase: LCN96_17845.
  D-Fructose 1,6-bisphosphate <=> Glycerone phosphate + D-Glyceraldehyde 3-phosphate (R01068, EC 4.1.2.13). Catalysed by fructose-bisphosphate aldolase, class II: fbaA (LCN96_01365), LCN96_05075.
  D-Glyceraldehyde 3-phosphate <=> Glycerone phosphate (R01015, EC 5.3.1.1). Catalysed by triosephosphate isomerase (TIM): tpiA (LCN96_36205).
  D-Glyceraldehyde 3-phosphate <=> 3-Phospho-D-glyceroyl phosphate. D-Glyceraldehyde 3-phosphate + Orthophosphate + NAD+ <=> 3-Phospho-D-glyceroyl phosphate + NADH + H+ (R01061, EC 1.2.1.12). Catalysed by glyceraldehyde 3-phosphate dehydrogenase (phosphorylating): gap (LCN96_26950), gap (LCN96_36215), gap (LCN96_45615).
  D-Ribose 5-phosphate <=> D-Ribulose 5-phosphate (R01056, EC 5.3.1.6). Catalysed by ribose 5-phosphate isomerase B: LCN96_46300.
  D-Glyceraldehyde 3-phosphate + Sedoheptulose 7-phosphate <=> D-Erythrose 4-phosphate + D-Fructose 6-phosphate. Sedoheptulose 7-phosphate + D-Glyceraldehyde 3-phosphate <=> D-Erythrose 4-phosphate + D-Fructose 6-phosphate (R08575, EC 2.2.1.2). Catalysed by transaldolase: tal (LCN96_36085).
  D-Fructose 6-phosphate <=> D-Fructose 1,6-bisphosphate. D-Fructose 1,6-bisphosphate + H2O <=> D-Fructose 6-phosphate + Orthophosphate (R00762, EC 3.1.3.11). Catalysed by fructose-1,6-bisphosphatase II: glpX (LCN96_49980).
  D-Fructose 6-phosphate <=> D-Fructose 1,6-bisphosphate. Diphosphate + D-Fructose 6-phosphate <=> Orthophosphate + D-Fructose 1,6-bisphosphate (R00764, EC 2.7.1.90). Catalysed by ATP-dependent phosphofructokinase / diphosphate-dependent phosphofructokinase: LCN96_17845.
  2-Oxoadipate <=> Glutaryl-CoA. 2-Oxoadipate + CoA + NAD+ <=> Glutaryl-CoA + CO2 + NADH + H+ (R01933, EC 1.2.1.-). Catalysed by dihydrolipoyl dehydrogenase: lpdA; 2-oxoglutarate dehydrogenase E2 component (dihydrolipoamide succinyltransferase): LCN96_02925.
  Indole <=> L-Tryptophan. L-Serine + Indole <=> L-Tryptophan + H2O (R00674, EC 4.2.1.20). Catalysed by tryptophan synthase alpha chain: trpA; tryptophan synthase beta chain: trpB; tryptophan synthase beta chain: LCN96_24145.
  L-Arginine <=> Urea + L-Ornithine. L-Arginine + H2O <=> L-Ornithine + Urea (R00551, EC 3.5.3.1). Catalysed by arginase: LCN96_29910.
  Urea <=> Urea-1-carboxylate. ATP + Urea + HCO3- <=> ADP + Orthophosphate + Urea-1-carboxylate (R00774, EC 6.3.4.6). Catalysed by urea/guanidine carboxylase: uca (LCN96_32495).
  Urea-1-carboxylate <=> CO2. Urea-1-carboxylate + H2O <=> 2 CO2 + 2 Ammonia (R00005, EC 3.5.1.54). Catalysed by allophanate hydrolase: atzF (LCN96_32490).
  L-Arginine <=> L-Citrulline. L-Arginine + H2O <=> L-Citrulline + Ammonia (R00552, EC 3.5.3.6). Catalysed by arginine deiminase: LCN96_18095, LCN96_28425, LCN96_31705, LCN96_34765.
  L-Arginine <=> Agmatine. L-Arginine <=> Agmatine + CO2 (R00566, EC 4.1.1.19). Catalysed by arginine decarboxylase: LCN96_44910.
  Propanoyl-CoA <=> (S)-Methylmalonyl-CoA. ATP + Propanoyl-CoA + HCO3- <=> ADP + Orthophosphate + (S)-Methylmalonyl-CoA (R01859, EC 6.4.1.3). Catalysed by propionyl-CoA carboxylase beta subunit: LCN96_27240; acetyl-CoA/propionyl-CoA/long-chain acyl-CoA carboxylase, biotin carboxylase, biotin carboxyl carrier protein: LCN96_06005, LCN96_27250; propionyl-CoA/long-chain acyl-CoA carboxylase carboxyl transferase subunit: LCN96_06230; acyl-CoA carboxylase epsilon subunit: LCN96_06225.
  Isocitrate <=> Oxalosuccinate. Isocitrate + NADP+ <=> Oxalosuccinate + NADPH + H+ (R01899, EC 1.1.1.42). Catalysed by isocitrate dehydrogenase: LCN96_05510.
  Oxalosuccinate <=> 2-Oxoglutarate. Oxalosuccinate <=> 2-Oxoglutarate + CO2 (R00268, EC 1.1.1.42). Catalysed by isocitrate dehydrogenase: LCN96_05510.
  (S)-Malate <=> Oxaloacetate. (S)-Malate + Quinone <=> Oxaloacetate + Hydroquinone (R00361, EC 1.1.5.4). Catalysed by malate dehydrogenase (quinone): mqo (LCN96_33905).
  (S)-Malate <=> Fumarate. (S)-Malate <=> Fumarate + H2O (R01082, EC 4.2.1.2). Catalysed by fumarate hydratase, class I: LCN96_50020; fumarate hydratase, class II: LCN96_50045.
  D-Glucose 1-phosphate <=> alpha-D-Glucose 6-phosphate (R00959, EC 5.4.2.2). Catalysed by phosphoglucomutase: pgm (LCN96_37050).
  D-Glucono-1,5-lactone 6-phosphate <=> 6-Phospho-D-gluconate. D-Glucono-1,5-lactone 6-phosphate + H2O <=> 6-Phospho-D-gluconate (R02035, EC 3.1.1.31). Catalysed by 6-phosphogluconolactonase: pgl (LCN96_36105).
  6-Phospho-D-gluconate <=> D-Ribulose 5-phosphate. 6-Phospho-D-gluconate + NADP+ <=> D-Ribulose 5-phosphate + CO2 + NADPH + H+ (R01528, EC 1.1.1.44). Catalysed by 6-phosphogluconate dehydrogenase: gnd (LCN96_00015), gndA (LCN96_22320).
  6-Phospho-D-gluconate <=> D-Ribulose 5-phosphate. 6-Phospho-D-gluconate + NAD+ <=> D-Ribulose 5-phosphate + CO2 + NADH + H+ (R10221, EC 1.1.1.343). Catalysed by 6-phosphogluconate dehydrogenase: gnd, gndA.
  D-Glucose 1-phosphate <=> D-Glucose 6-phosphate (R08639, EC 5.4.2.2). Catalysed by phosphoglucomutase: pgm.
  D-Glucose 6-phosphate <=> D-Glucose. ATP + D-Glucose <=> ADP + D-Glucose 6-phosphate (R00299, EC 2.7.1.2). Catalysed by glucokinase: glk (LCN96_20595); glucokinase: LCN96_17740, LCN96_39625, LCN96_50230.
  D-Glucose 6-phosphate <=> 1D-myo-Inositol 3-phosphate (R07324, EC 5.5.1.4). Catalysed by myo-inositol-1-phosphate synthase: LCN96_22595.
  1D-myo-Inositol 3-phosphate <=> myo-Inositol. 1D-myo-Inositol 3-phosphate + H2O <=> myo-Inositol + Orthophosphate (R01187, EC 3.1.3.25). Catalysed by myo-inositol-1(or 4)-monophosphatase: LCN96_05830.
  myo-Inositol <=> 2,4,6/3,5-Pentahydroxycyclohexanone. myo-Inositol + NAD+ <=> 2,4,6/3,5-Pentahydroxycyclohexanone + NADH + H+ (R01183, EC 1.1.1.18). Catalysed by myo-inositol 2-dehydrogenase / D-chiro-inositol 1-dehydrogenase: LCN96_50005.
  Starch <=> D-Glucose 1-phosphate. Starch + Orthophosphate <=> Amylose + D-Glucose 1-phosphate (R02111, EC 2.4.1.1). Catalysed by glycogen phosphorylase: glgP (LCN96_48300).
  Starch <=> Maltose + Dextrin. Starch <=> Dextrin + Maltose (R02112, EC 3.2.1.1). Catalysed by maltose alpha-D-glucosyltransferase / alpha-amylase: treS (LCN96_08805), treS (LCN96_48310).
  Maltodextrin <=> Maltose. Maltodextrin + H2O <=> Maltose (R11262, EC 3.2.1.1). Catalysed by maltose alpha-D-glucosyltransferase / alpha-amylase: treS.
  alpha,alpha-Trehalose <=> D-Glucose. alpha,alpha-Trehalose + H2O <=> 2 D-Glucose (R00010, EC 3.2.1.28). Catalysed by alpha,alpha-trehalase: LCN96_51495.
  L-Homoserine <=> O-Succinyl-L-homoserine. Succinyl-CoA + L-Homoserine <=> CoA + O-Succinyl-L-homoserine (R01777, EC 2.3.1.46). Catalysed by homoserine O-acetyltransferase/O-succinyltransferase: LCN96_23620.
  O-Succinyl-L-homoserine <=> Succinate + L-Cystathionine. O-Succinyl-L-homoserine + L-Cysteine <=> L-Cystathionine + Succinate (R03260, EC 2.5.1.48). Catalysed by cystathionine gamma-synthase: LCN96_50305.
  Succinate <=> Succinyl-CoA. ATP + Succinate + CoA <=> ADP + Orthophosphate + Succinyl-CoA (R00405, EC 6.2.1.5). Catalysed by succinyl-CoA synthetase alpha subunit: sucD (LCN96_05420), sucD (LCN96_12555); succinyl-CoA synthetase beta subunit: sucC (LCN96_05415), sucC (LCN96_12550).
  Succinate <=> Fumarate. Quinone + Succinate <=> Hydroquinone + Fumarate (R02164, EC 1.3.5.1). Catalysed by succinate dehydrogenase flavoprotein subunit: LCN96_32600, LCN96_49815, LCN96_49850; succinate dehydrogenase iron-sulfur subunit: LCN96_49810, LCN96_49855; succinate dehydrogenase cytochrome b subunit: LCN96_49820; succinate dehydrogenase flavoprotein subunit: frdA (LCN96_39825); succinate dehydrogenase iron-sulfur subunit: sdhB (LCN96_39820); succinate dehydrogenase subunit C: LCN96_39815; succinate dehydrogenase subunit D: LCN96_39810.
  L-Threonine <=> 2-Oxobutanoate. L-Threonine <=> 2-Oxobutanoate + Ammonia (R00996, EC 4.3.1.19). Catalysed by threonine dehydratase: ilvA.
  Penicillin <=> 6-Aminopenicillanate. Penicillin + H2O <=> Carboxylate + 6-Aminopenicillanate (R02170, EC 3.5.1.11). Catalysed by penicillin G amidase: LCN96_49540.
  Penicillin <=> Penicilloic acid. Penicillin + H2O <=> Penicilloic acid (R06363, EC 3.5.2.6). Catalysed by beta-lactamase class A: LCN96_06940.
  Cadaverine <=> 5-Aminopentanal. Cadaverine + H2O + Oxygen <=> 5-Aminopentanal + Ammonia + Hydrogen peroxide (R06740, EC 1.4.3.21). Catalysed by primary-amine oxidase: LCN96_13800.
  IMP <=> 1-(5'-Phosphoribosyl)-5-formamido-4-imidazolecarboxamide. IMP + H2O <=> 1-(5'-Phosphoribosyl)-5-formamido-4-imidazolecarboxamide (R01127, EC 3.5.4.10). Catalysed by phosphoribosylaminoimidazolecarboxamide formyltransferase / IMP cyclohydrolase: purH (LCN96_05440).
  Xanthosine 5'-phosphate <=> Xanthine. Xanthosine 5'-phosphate + Diphosphate <=> Xanthine + 5-Phospho-alpha-D-ribose 1-diphosphate (R02142, EC 2.4.2.8). Catalysed by hypoxanthine phosphoribosyltransferase: hpt (LCN96_55095).
  Xanthosine 5'-phosphate <=> Xanthosine. Xanthosine 5'-phosphate + H2O <=> Xanthosine + Orthophosphate (R02719, EC 3.1.3.5). Catalysed by 5'-nucleotidase: LCN96_19930.
  Xanthosine <=> Xanthine. Xanthosine + Orthophosphate <=> Xanthine + alpha-D-Ribose 1-phosphate (R02297, EC 2.4.2.1). Catalysed by purine-nucleoside phosphorylase: LCN96_05715.
  Sulfate <=> Adenylyl sulfate. ATP + Sulfate <=> Diphosphate + Adenylyl sulfate (R00529, EC 2.7.7.4). Catalysed by sulfate adenylyltransferase subunit 1: cysN (LCN96_42675), cysN (LCN96_50505); sulfate adenylyltransferase subunit 2: cysD (LCN96_42670), cysD (LCN96_50510); sulfate adenylyltransferase: cysC (LCN96_50445).
  L-Asparagine <=> L-Aspartate. ATP + L-Aspartate + L-Glutamine + H2O <=> AMP + Diphosphate + L-Asparagine + L-Glutamate (R00578, EC 6.3.5.4). Catalysed by asparagine synthase (glutamine-hydrolysing): LCN96_23525, LCN96_43175, asnB (LCN96_45085), asnB (LCN96_53675).
  N-Acetylornithine <=> L-Ornithine. N-Acetylornithine + H2O <=> Acetate + L-Ornithine (R00669, EC 3.5.1.16). Catalysed by acetylornithine deacetylase: LCN96_16105, LCN96_56230.
  Ethanol <=> Acetaldehyde. Ethanol + NAD+ <=> Acetaldehyde + NADH + H+ (R00754, EC 1.1.1.1). Catalysed by alcohol dehydrogenase: LCN96_14785, LCN96_23190, LCN96_29795; S-(hydroxymethyl)glutathione dehydrogenase / alcohol dehydrogenase: LCN96_10660, LCN96_27030, LCN96_48605; alcohol dehydrogenase, propanol-preferring: LCN96_19920, adhP (LCN96_45595).
  5-Phosphoribosylamine <=> 5-Phospho-alpha-D-ribose 1-diphosphate. 5-Phosphoribosylamine + Diphosphate + L-Glutamate <=> L-Glutamine + 5-Phospho-alpha-D-ribose 1-diphosphate + H2O (R01072, EC 2.4.2.14). Catalysed by amidophosphoribosyltransferase: purF (LCN96_52910).
  L-Leucine <=> 4-Methyl-2-oxopentanoate. L-Leucine + 2-Oxoglutarate <=> 4-Methyl-2-oxopentanoate + L-Glutamate (R01090, EC 2.6.1.42). Catalysed by branched-chain amino acid aminotransferase: LCN96_23470, LCN96_36995, LCN96_37745, LCN96_47815, LCN96_51535.
  Butanoyl-CoA <=> Crotonoyl-CoA. Butanoyl-CoA + FAD <=> FADH2 + Crotonoyl-CoA (R01175, EC 1.3.8.7). Catalysed by acyl-CoA dehydrogenase: LCN96_22640.
  alpha-D-Glucose <=> beta-D-Glucose (R01602, EC 5.1.3.3). Catalysed by aldose 1-epimerase: LCN96_11520.
  beta-D-Glucose <=> beta-D-Glucose 6-phosphate. ATP + beta-D-Glucose <=> ADP + beta-D-Glucose 6-phosphate (R01600, EC 2.7.1.2). Catalysed by glucokinase: glk; glucokinase: LCN96_17740, LCN96_39625, LCN96_50230.
  beta-D-Glucose <=> beta-D-Glucose 6-phosphate. Polyphosphate + beta-D-Glucose <=> Polyphosphate + beta-D-Glucose 6-phosphate (R02187, EC 2.7.1.63). Catalysed by polyphosphate glucokinase: LCN96_42035.
  alpha-D-Glucose <=> alpha-D-Glucose 6-phosphate. ATP + alpha-D-Glucose <=> ADP + alpha-D-Glucose 6-phosphate (R01786, EC 2.7.1.2). Catalysed by glucokinase: glk; glucokinase: LCN96_17740, LCN96_39625, LCN96_50230.
  alpha-D-Glucose <=> alpha-D-Glucose 6-phosphate. Polyphosphate + alpha-D-Glucose <=> Polyphosphate + alpha-D-Glucose 6-phosphate (R02189, EC 2.7.1.63). Catalysed by polyphosphate glucokinase: LCN96_42035.
  N-Acetylornithine <=> N-Acetyl-L-glutamate 5-semialdehyde. N-Acetylornithine + 2-Oxoglutarate <=> N-Acetyl-L-glutamate 5-semialdehyde + L-Glutamate (R02283, EC 2.6.1.11). Catalysed by acetylornithine/N-succinyldiaminopimelate aminotransferase: LCN96_36475.
  Bilirubin beta-diglucuronide <=> D-Urobilinogen. Bilirubin beta-diglucuronide + 2 H2O + 3 Reduced acceptor <=> D-Urobilinogen + 2 D-Glucuronate + 3 Acceptor (R04979, EC 3.2.1.31). Catalysed by beta-glucuronidase: uidA (LCN96_15810).
  Prunasin <=> Mandelonitrile. Prunasin + H2O <=> Mandelonitrile + D-Glucose (R02558, EC 3.2.1.21). Catalysed by beta-glucosidase: LCN96_17370, LCN96_42420; beta-glucosidase: LCN96_08525, LCN96_15845, LCN96_20255, LCN96_35645, LCN96_39655, LCN96_47405, LCN96_51685.
  Long-chain alcohol <=> Wax ester. Long-chain acyl-CoA + Long-chain alcohol <=> CoA + Wax ester (R13459, EC 2.3.1.75). Catalysed by wax synthase / diacylglycerol O-acyltransferase: LCN96_25520.
  Prunasin <=> Amygdalin. Prunasin + D-Glucose <=> Amygdalin + H2O (R02985, EC 3.2.1.21). Catalysed by beta-glucosidase: LCN96_17370, LCN96_42420; beta-glucosidase: LCN96_08525, LCN96_15845, LCN96_20255, LCN96_35645, LCN96_39655, LCN96_47405, LCN96_51685.
  (S)-3-Hydroxybutanoyl-CoA <=> Crotonoyl-CoA. (S)-3-Hydroxybutanoyl-CoA <=> Crotonoyl-CoA + H2O (R03026, EC 4.2.1.150). Catalysed by short-chain-enoyl-CoA hydratase: LCN96_33650.
  (S)-2-Methylbutanoyl-CoA <=> 2-Methylbut-2-enoyl-CoA. (S)-2-Methylbutanoyl-CoA + Acceptor <=> 2-Methylbut-2-enoyl-CoA + Reduced acceptor (R03172, EC 1.3.8.7). Catalysed by acyl-CoA dehydrogenase: LCN96_22640.
  Links (S)-2-Methylbutanoyl-CoA and CoA. (S)-2-Methylbutanoyl-CoA + Enzyme N6-(dihydrolipoyl)lysine <=> CoA + [Dihydrolipoyllysine-residue (2-methylpropanoyl)transferase] S-(2-methylbutanoyl)dihydrolipoyllysine (R03174, EC 2.3.1.168). Catalysed by 2-oxoisovalerate dehydrogenase E2 component (dihydrolipoyl transacylase): LCN96_52810.
  5-Phosphoribosylamine <=> 5'-Phosphoribosylglycinamide. ATP + 5-Phosphoribosylamine + Glycine <=> ADP + Orthophosphate + 5'-Phosphoribosylglycinamide (R04144, EC 6.3.4.13). Catalysed by phosphoribosylamine---glycine ligase: purD (LCN96_01335).
  5'-Phosphoribosylglycinamide <=> 5'-Phosphoribosyl-N-formylglycinamide. 10-Formyltetrahydrofolate + 5'-Phosphoribosylglycinamide <=> Tetrahydrofolate + 5'-Phosphoribosyl-N-formylglycinamide (R04325, EC 2.1.2.2). Catalysed by phosphoribosylglycinamide formyltransferase 1: purN (LCN96_05435).
  5'-Phosphoribosyl-N-formylglycinamide <=> 2-(Formamido)-N1-(5'-phosphoribosyl)acetamidine. ATP + 5'-Phosphoribosyl-N-formylglycinamide + L-Glutamine + H2O <=> ADP + Orthophosphate + 2-(Formamido)-N1-(5'-phosphoribosyl)acetamidine + L-Glutamate (R04463, EC 6.3.5.3). Catalysed by phosphoribosylformylglycinamidine synthase subunit PurS: purS (LCN96_52825); phosphoribosylformylglycinamidine synthase subunit PurQ / glutaminase: purQ; phosphoribosylformylglycinamidine synthase subunit PurL: purL (LCN96_52840).
  2-(Formamido)-N1-(5'-phosphoribosyl)acetamidine <=> Aminoimidazole ribotide. ATP + 2-(Formamido)-N1-(5'-phosphoribosyl)acetamidine <=> ADP + Orthophosphate + Aminoimidazole ribotide (R04208, EC 6.3.3.1). Catalysed by phosphoribosylformylglycinamidine cyclo-ligase: purM (LCN96_52915).
  5-Carboxyamino-1-(5-phospho-D-ribosyl)imidazole <=> 1-(5-Phospho-D-ribosyl)-5-amino-4-imidazolecarboxylate (R07405, EC 5.4.99.18). Catalysed by 5-(carboxyamino)imidazole ribonucleotide mutase: purE (LCN96_06315).
  1-(5'-Phosphoribosyl)-5-amino-4-(N-succinocarboxamide)-imidazole <=> 1-(5'-Phosphoribosyl)-5-amino-4-imidazolecarboxamide. 1-(5'-Phosphoribosyl)-5-amino-4-(N-succinocarboxamide)-imidazole <=> Fumarate + 1-(5'-Phosphoribosyl)-5-amino-4-imidazolecarboxamide (R04559, EC 4.3.2.2). Catalysed by adenylosuccinate lyase: purB (LCN96_27485).
  1-(5'-Phosphoribosyl)-5-amino-4-imidazolecarboxamide <=> 1-(5'-Phosphoribosyl)-5-formamido-4-imidazolecarboxamide. 10-Formyltetrahydrofolate + 1-(5'-Phosphoribosyl)-5-amino-4-imidazolecarboxamide <=> Tetrahydrofolate + 1-(5'-Phosphoribosyl)-5-formamido-4-imidazolecarboxamide (R04560, EC 2.1.2.3). Catalysed by phosphoribosylaminoimidazolecarboxamide formyltransferase / IMP cyclohydrolase: purH.
  2-Octaprenyl-6-methoxy-1,4-benzoquinone <=> 2-Octaprenyl-3-methyl-6-methoxy-1,4-benzoquinone. 2-Octaprenyl-6-methoxy-1,4-benzoquinone + S-Adenosyl-L-methionine <=> 2-Octaprenyl-3-methyl-6-methoxy-1,4-benzoquinone + S-Adenosyl-L-homocysteine (R04990). Catalysed by demethylmenaquinone methyltransferase / 2-methoxy-6-polyprenyl-1,4-benzoquinol methylase: LCN96_02315.
  3,5-Dihydroxy-phenylglycine <=> 3,5-Dihydroxyphenylglyoxylate. 3,5-Dihydroxy-phenylglycine + 2-Oxoglutarate <=> 3,5-Dihydroxyphenylglyoxylate + L-Glutamate (R06634, EC 2.6.1.103). Catalysed by (S)-3,5-dihydroxyphenylglycine transaminase: LCN96_07970.
  Very-long-chain acyl-CoA <=> Very-long-chain alpha-carboxyacyl-CoA. ATP + Very-long-chain acyl-CoA + HCO3- <=> ADP + Orthophosphate + Very-long-chain alpha-carboxyacyl-CoA (R13256, EC 6.4.1.-). Catalysed by acetyl-CoA/propionyl-CoA/long-chain acyl-CoA carboxylase, biotin carboxylase, biotin carboxyl carrier protein: LCN96_06005, LCN96_27250; propionyl-CoA/long-chain acyl-CoA carboxylase carboxyl transferase subunit: LCN96_06230; acyl-CoA carboxylase epsilon subunit: LCN96_06225.
  dTDP-4-amino-2,4-dideoxy-beta-L-xylose <=> dTDP-4-methylamino-2,4-dideoxy-beta-L-xylose. S-Adenosyl-L-methionine + dTDP-4-amino-2,4-dideoxy-beta-L-xylose <=> S-Adenosyl-L-homocysteine + dTDP-4-methylamino-2,4-dideoxy-beta-L-xylose (R11476, EC 2.1.1.-). Catalysed by dTDP-4-amino-2,4-dideoxy-beta-L-xylose N-methyltransferase: LCN96_24350.
  Bilirubin <=> Biliverdin. Bilirubin + Oxidised coenzyme F420-(gamma-Glu)n <=> Biliverdin + Reduced coenzyme F420-(gamma-Glu)n (R12481, EC 1.3.98.-). Catalysed by F420H(2)-dependent biliverdin reductase: LCN96_34185.
  Links Very-long-chain acyl-[acyl-carrier protein] and Very-long-chain trans-2-enoyl-[acyl-carrier protein]. Very-long-chain acyl-[acyl-carrier protein] + NAD+ <=> Very-long-chain trans-2-enoyl-[acyl-carrier protein] + NADH + H+ (R13265, EC 1.3.1.118). Catalysed by meromycolic acid enoyl-[acyl-carrier protein] reductase: fabI.
  Trehalose monomycolate <=> Trehalose dimycolate + alpha,alpha-Trehalose. 2 Trehalose monomycolate <=> alpha,alpha-Trehalose + Trehalose dimycolate (R13277, EC 2.3.1.122). Catalysed by diacylglycerol O-acyltransferase / trehalose O-mycolyltransferase / mycolyltransferase Ag85: LCN96_21075.
  UDP-glucose <=> D-Glucose 1-phosphate. UTP + D-Glucose 1-phosphate <=> Diphosphate + UDP-glucose (R00289, EC 2.7.7.9). Catalysed by UTP--glucose-1-phosphate uridylyltransferase: galU (LCN96_50980).
  D-Fructose <=> D-Fructose 6-phosphate. ATP + D-Fructose <=> ADP + D-Fructose 6-phosphate (R00760, EC 2.7.1.4). Catalysed by fructokinase: LCN96_21375.
  Sucrose <=> D-Fructose. Sucrose + H2O <=> D-Fructose + D-Glucose (R00801, EC 3.2.1.20). Catalysed by alpha-glucosidase: LCN96_08500, LCN96_20420.
  alpha,alpha'-Trehalose 6-phosphate <=> alpha,alpha-Trehalose. alpha,alpha'-Trehalose 6-phosphate + H2O <=> alpha,alpha-Trehalose + Orthophosphate (R02778, EC 3.1.3.12). Catalysed by trehalose 6-phosphate phosphatase: otsB (LCN96_17790), otsB (LCN96_52595).
  (S)-3-Methyl-2-oxopentanoic acid + Enzyme N6-(lipoyl)lysine <=> [Dihydrolipoyllysine-residue (2-methylpropanoyl)transferase] S-(2-methylbutanoyl)dihydrolipoyllysine + CO2 (R04225, EC 1.2.4.4). Catalysed by 2-oxoisovalerate dehydrogenase E1 component subunit alpha: pdhA (LCN96_34040), pdhA (LCN96_52820); 2-oxoisovalerate dehydrogenase E1 component subunit beta: LCN96_52815.
  Enzyme N6-(dihydrolipoyl)lysine + NAD+ <=> Enzyme N6-(lipoyl)lysine + NADH + H+ (R07618, EC 1.8.1.4). Catalysed by dihydrolipoyl dehydrogenase: lpdA.
  Long-chain acyl-[acyl-carrier protein] + NAD+ <=> Long-chain trans-2-enoyl-[acyl-carrier protein] + NADH + H+ (R13261, EC 1.3.1.118). Catalysed by meromycolic acid enoyl-[acyl-carrier protein] reductase: fabI.

Other genes on the map:
  LCN96_12835: nitric oxide synthase oxygenase [K00491; EC 1.14.14.47]
  LCN96_31860: nitric oxide synthase oxygenase [K00491; EC 1.14.14.47]
  ppdK (LCN96_12655): pyruvate, phosphate dikinase [K01006; EC 2.7.9.1]
  plsX (LCN96_26725): phosphate acyltransferase [K03621; EC 2.3.1.274]
  plsX (LCN96_52685): phosphate acyltransferase [K03621; EC 2.3.1.274]
  LCN96_13840: C45 family peptidase [K19200]
  LCN96_24430: cytochrome P450 [K21164]

Modules complete in this genome:
  Valine/isoleucine biosynthesis, pyruvate => valine / 2-oxobutanoate => isoleucine (M00019)
  Tryptophan biosynthesis, chorismate => tryptophan (M00023)
  C10-C20 isoprenoid biosynthesis, bacteria (M00364)
  C10-C20 isoprenoid biosynthesis, archaea (M00365)
  Histidine biosynthesis, PRPP => histidine (M00026)
  Glyoxylate cycle (M00012)
  Threonine biosynthesis, aspartate => homoserine => threonine (M00018)
  Heme biosynthesis, plants and bacteria, glutamate => heme (M00121)
  Leucine biosynthesis, 2-oxoisovalerate => 2-oxoisocaproate (M00432)
  9-membered enediyne core biosynthesis, malonyl-CoA => 3-hydroxyhexadeca-4,6,8,10,12,14-hexaenoyl-ACP => 9-membered enediyne core (M00824)
  dTDP-L-Rha biosynthesis, Glc-1P => dTDP-L-Rha (M00793)
  Ergothioneine biosynthesis, bacteria, histidine => ergothioneine (M01062)
  Ornithine-ammonia cycle (M00978)

Related pathways:
  Glycolysis / Gluconeogenesis; Citrate cycle (TCA cycle); Pentose phosphate pathway; Ascorbate and aldarate metabolism; Steroid biosynthesis; Ubiquinone and other terpenoid-quinone biosynthesis; Arginine biosynthesis; Purine metabolism; Alanine, aspartate and glutamate metabolism; Glycine, serine and threonine metabolism; Monobactam biosynthesis; Cysteine and methionine metabolism; Valine, leucine and isoleucine degradation; Valine, leucine and isoleucine biosynthesis; Lysine biosynthesis; Penicillin and cephalosporin biosynthesis; Carbapenem biosynthesis; Prodigiosin biosynthesis; Histidine metabolism; Tryptophan metabolism; Phenylalanine, tyrosine and tryptophan biosynthesis; Novobiocin biosynthesis; Phenazine biosynthesis; Cyanoamino acid metabolism; Starch and sucrose metabolism; Streptomycin biosynthesis; Polyketide sugar unit biosynthesis; Acarbose and validamycin biosynthesis; Glycerophospholipid metabolism; alpha-Linolenic acid metabolism; Glyoxylate and dicarboxylate metabolism; Butanoate metabolism; Riboflavin metabolism; Pantothenate and CoA biosynthesis; Porphyrin metabolism; Terpenoid backbone biosynthesis; Carotenoid biosynthesis; Sesquiterpenoid and triterpenoid biosynthesis; Biosynthesis of various plant secondary metabolites; Biosynthesis of vancomycin group antibiotics; Biosynthesis of type II polyketide backbone; Biosynthesis of type II polyketide products; Biosynthesis of enediyne antibiotics
